One subsystem of MGYG000311580.gff (ParkinsonLab/ChickenGIT_modeling), a genome-scale metabolic model of an organism or community that the file does not name: 4 reactions and 2 genes.

- 2-Oxoglutarate + L-Leucine <-> L-Glutamate + 4MOP in the cytosol. L-Leucine:2-oxoglutarate aminotransferase (EC 2.6.1.42), encoded by MGYG000311580_3_18042_17041.
- 2-Oxoglutarate + L-Valine <-> L-Glutamate + 3-Methyl-2-oxobutanoate in the cytosol. L-Valine:2-oxoglutarate aminotransferase (EC 2.6.1.42), encoded by MGYG000311580_3_18042_17041.
- 2-Oxoglutarate + L-Isoleucine <-> L-Glutamate + 3MOP in the cytosol. L-Isoleucine:2-oxoglutarate aminotransferase (EC 2.6.1.42), encoded by MGYG000311580_3_18042_17041.
- H2O + Dodecanoyl-ACP -> H+ + ddca + ACP in the cytosol. Dodecanoyl-[acyl-carrier-protein] hydrolase (EC 3.1.2.21), encoded by MGYG000311580_20_37065_34546.

Genes: MGYG000311580_3_18042_17041, MGYG000311580_20_37065_34546

Subsystem: even iso-branched-chain fatty acid biosynthesis